Terpenoid backbone biosynthesis in Helicobacter pylori Hp H 10
Subsystem of AGORA2 Helicobacter pylori Hp H 10, a genome-scale metabolic model of Helicobacter pylori Hp H 10, version 2.01. It holds 14 reactions and 9 genes.
Reactions are grouped by the subsystem they have in other AGORA2 strains.

- Glyceraldehyde 3-phosphate + H+ + Pyruvate => CO2 + 1-deoxy-D-xylulose 5-phosphate in the cytoplasm. 1-deoxy-D-xylulose 5-phosphate synthase (EC 4.1.3.37), encoded by 992063.3.432.peg. MetaNetX MNXR55306.
- 1-deoxy-D-xylulose 5-phosphate + H+ + NADPH <=> 2-C-methyl-D-erythritol 4-phosphate + NADP+ in the cytoplasm. 1-deoxy-D-xylulose reductoisomerase, reversible (EC 1.1.1.267), encoded by AYS21_RS01445 or WP_000260760.1. MetaNetX MNXR1818.
- 2-C-methyl-D-erythritol 4-phosphate + CTP + H+ => 4-(cytidine 5-diphospho)-2-C-methyl-D-erythritol + Diphosphate in the cytoplasm. 2-C-methyl-D-erythritol 4-phosphate cytidylyltransferase (EC 2.7.7.60), encoded by AYS21_RS02490. MetaNetX MNXR69431.
- 4-(cytidine 5-diphospho)-2-C-methyl-D-erythritol + ATP => 2-phospho-4-(cytidine 5-diphospho)-2-C-methyl-D-erythritol + ADP + H+ in the cytoplasm. 4-(cytidine 5-diphospho)-2-C-methyl-D-erythritol kinase (EC 2.7.1.148), encoded by AYS21_RS07455. MetaNetX MNXR1102.
- 2-phospho-4-(cytidine 5-diphospho)-2-C-methyl-D-erythritol => 2-C-methyl-D-erythritol 2,4-cyclodiphosphate + CMP in the cytoplasm. 2-C-methyl-D-erythritol 2,4-cyclodiphosphate synthase (EC 4.6.1.12), encoded by AYS21_RS02490. MetaNetX MNXR3474.
- 2-C-methyl-D-erythritol 2,4-cyclodiphosphate + NADH => 1-hydroxy-2-methyl-2-(E)-butenyl 4-diphosphate + H2O + NAD+ in the cytoplasm. 2C-methyl-D-erythritol 2,4 cyclodiphosphate dehydratase (EC 1.17.7.1), encoded by AYS21_RS03890. MetaNetX MNXR55700.
- 1-hydroxy-2-methyl-2-(E)-butenyl 4-diphosphate + H+ + NADH => Dimethylallyl diphosphate + H2O + NAD+ in the cytoplasm. 1-hydroxy-2-methyl-2-(E)-butenyl 4-diphosphate reductase (dmpp) (EC 1.17.1.2), encoded by AYS21_RS02995 or WP_000403562.1. MetaNetX MNXR68731.
- 1-hydroxy-2-methyl-2-(E)-butenyl 4-diphosphate + H+ + NADPH <=> Dimethylallyl diphosphate + H2O + NADP+ in the cytoplasm. 4-hydroxy-3-methylbut-2-enyl diphosphate reductase (NADP), reversible (EC 1.17.1.2), encoded by WP_000403562.1 or AYS21_RS02995. MetaNetX MNXR71767.
- Dimethylallyl diphosphate + Leachianone G <=> Diphosphate + Sophoraflavanone G in the cytoplasm. dimethylallyl-diphosphate:leachianone-G 2-dimethylallyltransferase, encoded by AYS21_RS07295.
- 1-hydroxy-2-methyl-2-(E)-butenyl 4-diphosphate + H+ + NADH => H2O + Isopentenyl diphosphate + NAD+ in the cytoplasm. 1-hydroxy-2-methyl-2-(E)-butenyl 4-diphosphate reductase (ipdp) (EC 1.17.1.2), encoded by AYS21_RS02995 or WP_000403562.1. MetaNetX MNXR55660.
- all-trans-Heptaprenyl diphosphate + Isopentenyl diphosphate => all-trans-Octaprenyl diphosphate + Diphosphate in the cytoplasm. all-trans-Heptaprenyltransferase (EC 2.5.1.90), no gene assigned. MetaNetX MNXR74518.
- all-trans-Hexaprenyl diphosphate + Isopentenyl diphosphate => all-trans-Heptaprenyl diphosphate + Diphosphate in the cytoplasm. trans-hexaprenyltranstransferase (EC 2.5.1.30), no gene assigned. MetaNetX MNXR69238.
- Farnesyl diphosphate + 3 Isopentenyl diphosphate => all-trans-Hexaprenyl diphosphate + 3 Diphosphate in the cytoplasm. Hexaprenyl-pyrophosphate-synthase (EC 2.5.1.83), no gene assigned. MetaNetX MNXR57406.
- 1-hydroxy-2-methyl-2-(E)-butenyl 4-diphosphate + H+ + NADPH => H2O + Isopentenyl diphosphate + NADP+ in the cytoplasm. isopentenyl-diphosphateNAD(P)+ oxidoreductase (EC 1.17.1.2), encoded by WP_000403562.1 or AYS21_RS02995. MetaNetX MNXR57060.